Keratan sulfate degradation in Homo sapiens
Subsystem of blankName (saracardoso/Metabolic_Models), a genome-scale metabolic model of Homo sapiens. It holds 76 reactions and 13 genes.

reaction | equation | compartment | EC | gene rule | PMID
MAR07373 | H2O + keratan sulfate I → 6-deoxy-L-galactose + keratan sulfate I, degradation product 1 | extracellular | 3.2.1.51 | FUCA2 or FUCA1 | - Closed in the default model.
MAR07375 | H2O + keratan sulfate I → 6-deoxy-L-galactose + keratan sulfate I, degradation product 1 | lysosome | 3.2.1.51 | FUCA2 or FUCA1 | -
MAR07376 | H2O + keratan sulfate I, degradation product 1 → [protein]-L-asparagine + keratan sulfate I, degradation product 2 | lysosome | 3.5.1.26 | AGA | -
MAR07377 | H2O + keratan sulfate I, degradation product 2 → keratan sulfate I, degradation product 3 + N-acetylglucosamine | lysosome | 3.2.1.96 | ENGASE | -
MAR07378 | H2O + keratan sulfate I, degradation product 3 → keratan sulfate I, degradation product 4 + N-acetylneuraminate | lysosome | 3.1.6.4, 3.2.1.18, 3.2.1.23, 3.4.16.5 | CTSA and GALNS and GLB1 and NEU1 | -
MAR07379 | H2O + keratan sulfate I, degradation product 4 → H+ + keratan sulfate I, degradation product 5 + sulfate | lysosome | 3.1.6.4, 3.2.1.18, 3.2.1.23, 3.4.16.5 | CTSA and GALNS and GLB1 and NEU1 | -
MAR07380 | 2 H2O + keratan sulfate I, degradation product 5 → 2 galactose + keratan sulfate I, degradation product 6 | lysosome | 3.1.6.4, 3.2.1.18, 3.2.1.23, 3.4.16.5 | CTSA and GALNS and GLB1 and NEU1 | -
MAR07381 | H2O + keratan sulfate I, degradation product 6 → H+ + keratan sulfate I, degradation product 7 + sulfate | lysosome | 3.1.6.14 | GNS | -
MAR07383 | 2 H2O + keratan sulfate I, degradation product 7 → keratan sulfate I, degradation product 8 + 2 N-acetylglucosamine | lysosome | 3.2.1.52 | HEXB or HEXD or HEXA | -
MAR07384 | H2O + keratan sulfate I, degradation product 8 → galactose + keratan sulfate I, degradation product 9 | lysosome | 3.1.6.4, 3.2.1.18, 3.2.1.23, 3.4.16.5 | CTSA and GALNS and GLB1 and NEU1 | -
MAR07385 | H2O + keratan sulfate I, degradation product 9 → H+ + keratan sulfate I, degradation product 10 + sulfate | lysosome | 3.1.6.14 | GNS | -
MAR07386 | H2O + keratan sulfate I, degradation product 10 → keratan sulfate I, degradation product 11 + N-acetylglucosamine | lysosome | 3.2.1.52 | HEXB or HEXD or HEXA | -
MAR07388 | H2O + keratan sulfate I, degradation product 11 → galactose + keratan sulfate I, degradation product 12 | lysosome | 3.1.6.4, 3.2.1.18, 3.2.1.23, 3.4.16.5 | CTSA and GALNS and GLB1 and NEU1 | -
MAR07389 | H2O + keratan sulfate I, degradation product 12 → H+ + keratan sulfate I, degradation product 13 + sulfate | lysosome | 3.1.6.14 | GNS | -
MAR07390 | H2O + keratan sulfate I, degradation product 13 → keratan sulfate I, degradation product 14 + N-acetylglucosamine | lysosome | 3.2.1.52 | HEXB or HEXD or HEXA | -
MAR07392 | H2O + keratan sulfate I, degradation product 14 → galactose + keratan sulfate I, degradation product 15 | lysosome | 3.1.6.4, 3.2.1.18, 3.2.1.23, 3.4.16.5 | CTSA and GALNS and GLB1 and NEU1 | -
MAR07393 | H2O + keratan sulfate I, degradation product 15 → H+ + keratan sulfate I, degradation product 16 + sulfate | lysosome | 3.1.6.14 | GNS | -
MAR07394 | H2O + keratan sulfate I, degradation product 16 → keratan sulfate I, degradation product 17 + N-acetylglucosamine | lysosome | 3.2.1.52 | HEXB or HEXD or HEXA | -
MAR07396 | H2O + keratan sulfate I, degradation product 17 → galactose + keratan sulfate I, degradation product 18 | lysosome | 3.1.6.4, 3.2.1.18, 3.2.1.23, 3.4.16.5 | CTSA and GALNS and GLB1 and NEU1 | -
MAR07397 | H2O + keratan sulfate I, degradation product 18 → H+ + keratan sulfate I, degradation product 19 + sulfate | lysosome | 3.1.6.14 | GNS | -
MAR07399 | H2O + keratan sulfate I, degradation product 19 → keratan sulfate I, degradation product 20 + N-acetylglucosamine | lysosome | 3.2.1.52 | HEXB or HEXD or HEXA | -
MAR07400 | H2O + keratan sulfate I, degradation product 20 → galactose + keratan sulfate I, degradation product 21 | lysosome | 3.1.6.4, 3.2.1.18, 3.2.1.23, 3.4.16.5 | CTSA and GALNS and GLB1 and NEU1 | -
MAR07401 | H2O + keratan sulfate I, degradation product 21 → H+ + keratan sulfate I, degradation product 22 + sulfate | lysosome | 3.1.6.14 | GNS | -
MAR07402 | H2O + keratan sulfate I, degradation product 22 → keratan sulfate I, degradation product 23 + N-acetylglucosamine | lysosome | 3.2.1.52 | HEXB or HEXD or HEXA | -
MAR07404 | H2O + keratan sulfate I, degradation product 23 → galactose + keratan sulfate I, degradation product 24 | lysosome | 3.1.6.4, 3.2.1.18, 3.2.1.23, 3.4.16.5 | CTSA and GALNS and GLB1 and NEU1 | -
MAR07405 | H2O + keratan sulfate I, degradation product 24 → H+ + keratan sulfate I, degradation product 25 + sulfate | lysosome | 3.1.6.14 | GNS | -
MAR07406 | H2O + keratan sulfate I, degradation product 25 → keratan sulfate I, degradation product 26 + N-acetylglucosamine | lysosome | 3.2.1.52 | HEXB or HEXD or HEXA | -
MAR07408 | H2O + keratan sulfate I, degradation product 26 → galactose + keratan sulfate I, degradation product 27 | lysosome | 3.1.6.4, 3.2.1.18, 3.2.1.23, 3.4.16.5 | CTSA and GALNS and GLB1 and NEU1 | -
MAR07409 | H2O + keratan sulfate I, degradation product 27 → H+ + keratan sulfate I, degradation product 28 + sulfate | lysosome | 3.1.6.14 | GNS | -
MAR07410 | H2O + keratan sulfate I, degradation product 28 → keratan sulfate I, degradation product 29 + N-acetylglucosamine | lysosome | 3.2.1.52 | HEXB or HEXD or HEXA | -
MAR07412 | H2O + keratan sulfate I, degradation product 29 → galactose + keratan sulfate I, degradation product 30 | lysosome | 3.1.6.4, 3.2.1.18, 3.2.1.23, 3.4.16.5 | CTSA and GALNS and GLB1 and NEU1 | -
MAR07413 | H2O + keratan sulfate I, degradation product 30 → H+ + keratan sulfate I, degradation product 31 + sulfate | lysosome | 3.1.6.14 | GNS | -
MAR07414 | H2O + keratan sulfate I, degradation product 31 → keratan sulfate I, degradation product 32 + N-acetylglucosamine | lysosome | 3.2.1.52 | HEXB or HEXD or HEXA | -
MAR07416 | H2O + keratan sulfate I, degradation product 32 → galactose + keratan sulfate I, degradation product 33 | lysosome | 3.1.6.4, 3.2.1.18, 3.2.1.23, 3.4.16.5 | CTSA and GALNS and GLB1 and NEU1 | -
MAR07417 | H2O + keratan sulfate I, degradation product 33 → H+ + keratan sulfate I, degradation product 34 + sulfate | lysosome | 3.1.6.14 | GNS | -
MAR07419 | H2O + keratan sulfate I, degradation product 34 → keratan sulfate I, degradation product 35 + N-acetylglucosamine | lysosome | 3.2.1.52 | HEXB or HEXD or HEXA | -
MAR07420 | H2O + keratan sulfate I, degradation product 35 → galactose + keratan sulfate I, degradation product 36 | lysosome | 3.1.6.4, 3.2.1.18, 3.2.1.23, 3.4.16.5 | CTSA and GALNS and GLB1 and NEU1 | -
MAR07421 | H2O + keratan sulfate I, degradation product 36 → H+ + keratan sulfate I, degradation product 37 + sulfate | lysosome | 3.1.6.14 | GNS | -
MAR07422 | H2O + keratan sulfate I, degradation product 37 → keratan sulfate I, degradation product 38 + N-acetylglucosamine | lysosome | 3.2.1.52 | HEXB or HEXD or HEXA | -
MAR07424 | H2O + keratan sulfate I, degradation product 38 → galactose + keratan sulfate I, degradation product 39 | lysosome | 3.1.6.4, 3.2.1.18, 3.2.1.23, 3.4.16.5 | CTSA and GALNS and GLB1 and NEU1 | -
MAR07425 | H2O + keratan sulfate I, degradation product 39 → keratan sulfate I, degradation product 40 + N-acetylglucosamine | lysosome | 3.2.1.52 | HEXB or HEXD or HEXA | -
MAR07426 | H2O + keratan sulfate I, degradation product 40 → galactose + keratan sulfate I, degradation product 41 | lysosome | 3.1.6.4, 3.2.1.18, 3.2.1.23, 3.4.16.5 | CTSA and GALNS and GLB1 and NEU1 | -
MAR07427 | H2O + keratan sulfate I, degradation product 41 → (alpha-D-mannosyl)2-beta-D-mannosyl-N-acetylglucosamine + N-acetylglucosamine | lysosome | 3.2.1.52 | HEXB or HEXD or HEXA | -
MAR07423 | 2 H2O + keratan sulfate I, degradation product 36 → H+ + keratan sulfate I, degradation product 38 + N-acetylglucosamine + sulfate | lysosome | 3.2.1.52 | HEXB or HEXD or HEXA | -
MAR07418 | 2 H2O + keratan sulfate I, degradation product 33 → H+ + keratan sulfate I, degradation product 35 + N-acetylglucosamine + sulfate | lysosome | 3.2.1.52 | HEXB or HEXD or HEXA | -
MAR07415 | 2 H2O + keratan sulfate I, degradation product 30 → H+ + keratan sulfate I, degradation product 32 + N-acetylglucosamine + sulfate | lysosome | 3.2.1.52 | HEXB or HEXD or HEXA | -
MAR07411 | 2 H2O + keratan sulfate I, degradation product 27 → H+ + keratan sulfate I, degradation product 29 + N-acetylglucosamine + sulfate | lysosome | 3.2.1.52 | HEXB or HEXD or HEXA | -
MAR07407 | 2 H2O + keratan sulfate I, degradation product 24 → H+ + keratan sulfate I, degradation product 26 + N-acetylglucosamine + sulfate | lysosome | 3.2.1.52 | HEXB or HEXD or HEXA | -
MAR07403 | 2 H2O + keratan sulfate I, degradation product 21 → H+ + keratan sulfate I, degradation product 23 + N-acetylglucosamine + sulfate | lysosome | 3.2.1.52 | HEXB or HEXD or HEXA | -
MAR07398 | 2 H2O + keratan sulfate I, degradation product 18 → H+ + keratan sulfate I, degradation product 20 + N-acetylglucosamine + sulfate | lysosome | 3.2.1.52 | HEXB or HEXD or HEXA | -
MAR07395 | 2 H2O + keratan sulfate I, degradation product 15 → H+ + keratan sulfate I, degradation product 17 + N-acetylglucosamine + sulfate | lysosome | 3.2.1.52 | HEXB or HEXD or HEXA | -
MAR07391 | 2 H2O + keratan sulfate I, degradation product 12 → H+ + keratan sulfate I, degradation product 14 + N-acetylglucosamine + sulfate | lysosome | 3.2.1.52 | HEXB or HEXD or HEXA | -
MAR07387 | 2 H2O + keratan sulfate I, degradation product 9 → H+ + keratan sulfate I, degradation product 11 + N-acetylglucosamine + sulfate | lysosome | 3.2.1.52 | HEXB or HEXD or HEXA | -
MAR07382 | 3 H2O + keratan sulfate I, degradation product 6 → H+ + keratan sulfate I, degradation product 8 + 2 N-acetylglucosamine + sulfate | lysosome | 3.2.1.52 | HEXB or HEXD or HEXA | -
MAR07455 | H2O + keratan sulfate II (core 2-linked) → keratan sulfate II (core 2-linked), degradation product 1 + N-acetylneuraminate | lysosome | 3.1.6.4, 3.2.1.18, 3.2.1.23, 3.4.16.5 | CTSA and GALNS and GLB1 and NEU1 | -
MAR07456 | H2O + keratan sulfate II (core 2-linked), degradation product 1 → H+ + keratan sulfate II (core 2-linked), degradation product 2 + sulfate | lysosome | 3.1.6.4, 3.2.1.18, 3.2.1.23, 3.4.16.5 | CTSA and GALNS and GLB1 and NEU1 | -
MAR07457 | 2 H2O + keratan sulfate II (core 2-linked), degradation product 2 → 2 galactose + keratan sulfate II (core 2-linked), degradation product 3 | lysosome | 3.1.6.4, 3.2.1.18, 3.2.1.23, 3.4.16.5 | CTSA and GALNS and GLB1 and NEU1 | -
MAR07458 | H2O + keratan sulfate II (core 2-linked), degradation product 3 → H+ + keratan sulfate II (core 2-linked), degradation product 4 + sulfate | lysosome | 3.1.6.14 | GNS | -
MAR07460 | H2O + keratan sulfate II (core 2-linked), degradation product 4 → keratan sulfate II (core 2-linked), degradation product 5 + N-acetylglucosamine | lysosome | 3.2.1.52 | HEXB or HEXD or HEXA | -
MAR07461 | H2O + keratan sulfate II (core 2-linked), degradation product 5 → galactose + keratan sulfate II (core 2-linked), degradation product 6 | lysosome | 3.1.6.4, 3.2.1.18, 3.2.1.23, 3.4.16.5 | CTSA and GALNS and GLB1 and NEU1 | -
MAR07462 | 2 H2O + keratan sulfate II (core 2-linked), degradation product 6 → H+ + keratan sulfate II (core 2-linked), degradation product 8 + N-acetylglucosamine + sulfate | lysosome | 3.2.1.52 | HEXB or HEXD or HEXA | -
MAR07465 | H2O + keratan sulfate II (core 2-linked), degradation product 8 → galactose + keratan sulfate II (core 2-linked), degradation product 9 | lysosome | 3.1.6.4, 3.2.1.18, 3.2.1.23, 3.4.16.5 | CTSA and GALNS and GLB1 and NEU1 | -
MAR07466 | H2O + keratan sulfate II (core 2-linked), degradation product 9 → F1alpha + N-acetylglucosamine | lysosome | 3.2.1.52 | HEXB or HEXD or HEXA | -
MAR07467 | F1alpha + H2O → core 6 + galactose | lysosome | 3.1.6.4, 3.2.1.18, 3.2.1.23, 3.4.16.5 | CTSA and GALNS and GLB1 and NEU1 | -
MAR07468 | core 6 + H2O → N-acetylglucosamine + Tn-antigen | lysosome | - | - | -
MAR07469 | H+ + Tn-antigen + UDP → [protein]-L-serine + UDP-N-acetyl-D-galactosamine | lysosome | 3.2.1.49 | NAGA | -
N-Acetylgalactosaminidase, Alpha- | H+ + Tn-antigen + UDP → UDP-N-acetyl-D-galactosamine + Protein-Linked Serine Or Threonine Residue (O-Glycosylation Site) | lysosome | 3.2.1.49 | NAGA | 2174888, 2551294 Closed in the default model.
MAR07463 | H2O + keratan sulfate II (core 2-linked), degradation product 6 → H+ + keratan sulfate II (core 2-linked), degradation product 7 + sulfate | lysosome | 3.1.6.14 | GNS | -
MAR07464 | H2O + keratan sulfate II (core 2-linked), degradation product 7 → keratan sulfate II (core 2-linked), degradation product 8 + N-acetylglucosamine | lysosome | 3.2.1.52 | HEXB or HEXD or HEXA | -
MAR07459 | 2 H2O + keratan sulfate II (core 2-linked), degradation product 3 → H+ + keratan sulfate II (core 2-linked), degradation product 5 + N-acetylglucosamine + sulfate | lysosome | 3.2.1.52 | HEXB or HEXD or HEXA | -
MAR07484 | H2O + keratan sulfate II (core 4-linked) → keratan sulfate II (core 4-linked), degradation product 1 + N-acetylneuraminate | lysosome | 3.1.6.4, 3.2.1.18, 3.2.1.23, 3.4.16.5 | CTSA and GALNS and GLB1 and NEU1 | -
MAR07485 | H2O + keratan sulfate II (core 4-linked), degradation product 1 → H+ + keratan sulfate II (core 4-linked), degradation product 2 + sulfate | lysosome | 3.1.6.4, 3.2.1.18, 3.2.1.23, 3.4.16.5 | CTSA and GALNS and GLB1 and NEU1 | -
MAR07486 | 2 H2O + keratan sulfate II (core 4-linked), degradation product 2 → 2 galactose + keratan sulfate II (core 4-linked), degradation product 3 | lysosome | 3.1.6.4, 3.2.1.18, 3.2.1.23, 3.4.16.5 | CTSA and GALNS and GLB1 and NEU1 | -
MAR07487 | H2O + keratan sulfate II (core 4-linked), degradation product 3 → H+ + keratan sulfate II (core 4-linked), degradation product 4 + sulfate | lysosome | 3.1.6.14 | GNS | -
MAR07489 | 2 H2O + keratan sulfate II (core 4-linked), degradation product 4 → keratan sulfate II (core 2-linked), degradation product 5 + 2 N-acetylglucosamine | lysosome | 3.2.1.52 | HEXB or HEXD or HEXA | -
MAR07488 | 3 H2O + keratan sulfate II (core 4-linked), degradation product 3 → H+ + keratan sulfate II (core 2-linked), degradation product 5 + 2 N-acetylglucosamine + sulfate | lysosome | 3.2.1.52 | HEXB or HEXD or HEXA | -

Genes: FUCA2, FUCA1, AGA, ENGASE, CTSA, GALNS, GLB1, NEU1, GNS, HEXB, HEXD, HEXA, NAGA